CHCC10675 (Chrats-Melkonian/mi_cheese): Redox Metabolism
Organism: an organism or community that the file does not name
3 reactions and 1 gene.
The model file names no subsystems; reactions are grouped by the subsystem or pathway that their identifiers have in BiGG, VMH, KEGG or MetaCyc, so a group may be only a fragment of its pathway.

1. Aldehyde dehydrogenase  formaldehyde  NAD (ALDD1), EC 1.2.1.46
   Formaldehyde + H2O + Nicotinamide adenine dinucleotide -> Formate + 2 H+ + Nicotinamide adenine dinucleotide - reduced  (cytosol)
   Genes: CHCC10675_ID_48_26

2. MYCTR
   Nicotinamide adenine dinucleotide phosphate + 2 Mycothiol (reduced) <-> H+ + Nicotinamide adenine dinucleotide phosphate - reduced + Mycothiol (oxidized - dimer)  (cytosol)

3. MYCTR2
   Oxidized glutathione + 2 Mycothiol (reduced) <-> 2 Reduced glutathione + Mycothiol (oxidized - dimer)  (cytosol)